# Cardiolipin Biosynthesis CL(a-13:0/i-16:0/i-16:0/i-19:0)[rac] (SMP0567912, PW601188)

Organism: Bos taurus
Category: Metabolite Pathway / Metabolic
Propagated by homology from SMP0440061

## Description
Cardiolipin (CL) is an important component of the inner mitochondrial membrane where it constitutes about 20% of the total lipid composition. It is essential for the optimal function of numerous enzymes that are involved in mitochondrial energy metabolism (Wikipedia). Cardiolipin biosynthesis occurs mainly in the mitochondria, but there also exists an alternative synthesis route for CDP-diacylglycerol that takes place in the endoplasmic reticulum. This second route may supplement this pathway. All membrane-localized enzymes are coloured dark green in the image. First, dihydroxyacetone phosphate (or glycerone phosphate) from glycolysis is used by the cytosolic enzyme glycerol-3-phosphate dehydrogenase [NAD(+)] to synthesize sn-glycerol 3-phosphate. Second, the mitochondrial outer membrane enzyme glycerol-3-phosphate acyltransferase esterifies an acyl-group to the sn-1 position of sn-glycerol 3-phosphate to form 1-acyl-sn-glycerol 3-phosphate (lysophosphatidic acid or LPA). Third, the enzyme 1-acyl-sn-glycerol-3-phosphate acyltransferase converts LPA into phosphatidic acid (PA or 1,2-diacyl-sn-glycerol 3-phosphate) by esterifying an acyl-group to the sn-2 position of the glycerol backbone. PA is then transferred to the inner mitochondrial membrane to continue cardiolipin synthesis. Fourth, magnesium-dependent phosphatidate cytidylyltransferase catalyzes the conversion of PA into CDP-diacylglycerol. Fifth, CDP-diacylglycerol--glycerol-3-phosphate 3-phosphatidyltransferase synthesizes phosphatidylglycerophosphate (PGP). Sixth, phosphatidylglycerophosphatase and protein-tyrosine phosphatase dephosphorylates PGP to form phosphatidylglycerol (PG). Last, cardiolipin synthase catalyzes the synthesis of cardiolipin by transferring a phosphatidyl group from a second CDP-diacylglycerol to PG. It requires a divalent metal cation cofactor.

## Proteins
Glycerol-3-phosphate dehydrogenase [NAD(+)], cytoplasmic (GPD1, Q5EA88); Glycerol-3-phosphate dehydrogenase [NAD(+)], cytoplasmic (GPD1, Q2HJE6); Phosphatidate cytidylyltransferase 2 (CDS2, A0JNC1); CDP-diacylglycerol--glycerol-3-phosphate 3-phosphatidyltransferase, mitochondrial (PGS1, Q2KJ28); Glycerol-3-phosphate acyltransferase; 1-Acyl-sn-glycerol-3-phosphate acyltransferase epsilon; Phosphatidylglycerophosphatase and protein-tyrosine phosphatase 1; Cardiolipin synthase

## Genes in the diagram
GPAM, AGPAT4, PTPMT1, CRLS1

## Metabolites
Anteisotridecanoyl-CoA; CDP-DG(a-13:0/i-16:0); CDP-DG(i-16:0/i-19:0); Coenzyme A; Cytidine monophosphate; Cytidine triphosphate; Dihydroxyacetone phosphate; Glycerol 3-phosphate; Hydrogen Ion; Isohexadecanoyl-CoA; LysoPA(a-13:0/0:0); NAD; NADH; PA(a-13:0/i-16:0); PG(16:0/16:0); PGP(a-13:0/i-16:0); Phosphate; Pyrophosphate; Water

## Reactions among these elements
1. Dihydroxyacetone phosphate + NADH => Glycerol 3-phosphate + NAD; catalyst: Glycerol-3-phosphate dehydrogenase [NAD(+)], cytoplasmic (GPD1)
2. Anteisotridecanoyl-CoA + Glycerol 3-phosphate => Coenzyme A + LysoPA(a-13:0/0:0); catalyst: Glycerol-3-phosphate acyltransferase
3. LysoPA(a-13:0/0:0) + Isohexadecanoyl-CoA => PA(a-13:0/i-16:0) + Coenzyme A; catalyst: 1-Acyl-sn-glycerol-3-phosphate acyltransferase epsilon
4. Cytidine triphosphate + PA(a-13:0/i-16:0) => Pyrophosphate + CDP-DG(a-13:0/i-16:0); catalyst: Phosphatidate cytidylyltransferase 2
5. CDP-DG(a-13:0/i-16:0) + Glycerol 3-phosphate => PGP(a-13:0/i-16:0) + Cytidine monophosphate; catalyst: CDP-diacylglycerol--glycerol-3-phosphate 3-phosphatidyltransferase, mitochondrial

## References
PMID 16305752, PMID 16276094, PMID 19393038